sucrose biosynthesis III in an organism or community that the file does not name
Subsystem of Mada106 (Talon-Jost/SynCom), a genome-scale metabolic model of an organism or community that the file does not name. It holds 4 reactions.

1. D-glucose-6-phosphate aldose-ketose-isomerase (rxn00558_c0), EC 5.3.1.9
   D-glucose-6-phosphate ⇌ D-fructose-6-phosphate  (cytosol)
   KEGG R00771; MetaNetX MNXR106678

2. beta-D-Glucose 6-phosphate ketol-isomerase (rxn02380_c0), EC 5.3.1.9
   beta-D-Glucose 6-phosphate ⇌ D-fructose-6-phosphate  (cytosol)

3. alpha-D-Glucose 6-phosphate ketol-isomerase (rxn01977_c0), EC 5.3.1.9
   D-glucose-6-phosphate ⇌ beta-D-Glucose 6-phosphate  (cytosol)

4. alpha-D-Glucose 6-phosphate ketol-isomerase (rxn15364_c0), EC 5.3.1.9
   6-O-phosphonato-alpha-D-glucopyranose ⇌ 6-O-phosphonato-beta-D-fructofuranose  (cytosol)